One subsystem of AGORA2 Cutibacterium acnes FZ1 2 0, a genome-scale metabolic model of Cutibacterium acnes FZ1 2 0, version 2.01: 458 reactions and 116 genes (part 2 of 3).

154. transport of D-Glucuronate cerivastatin-M23-glucuronide
   cerivastatin-M23-glucuronide [extracellular space] -> cerivastatin-M23-glucuronide [cytosol]
   Genes: 1276649.3.2404_58.peg

155. L-cysteine reversible transport via proton symport
   L-cysteine [extracellular space] + proton [extracellular space] <-> L-cysteine [cytosol] + proton [cytosol]

156. transport of D-Glucuronate Deaminated Amiodarone Glucuronide (M14)
   Deaminated Amiodarone Glucuronide (M14) [extracellular space] -> Deaminated Amiodarone Glucuronide (M14) [cytosol]
   Genes: 1276649.3.2404_58.peg

157. beta-glucuronidase reaction product export Deaminated Amiodarone (M5)
   Deaminated Amiodarone (M5) [cytosol] -> Deaminated Amiodarone (M5) [extracellular space]

158. D-Alanine Transport via Proton Symport
   D-alanine [extracellular space] + proton [extracellular space] <-> D-alanine [cytosol] + proton [cytosol]
   Genes: (TIA1EST31_RS00290 or TIA1EST31_RS03210 or TIA1EST31_RS00295 or TIA1EST31_RS00365) or TIA1EST31_RS02620 or ((TIA1EST31_RS03210 or TIA1EST31_RS00290 or TIA1EST31_RS00295 or TIA1EST31_RS00365) and unknown gene)

159. transport of D-Glucuronate Diclofenac Acyl Glucuronide
   Diclofenac Acyl Glucuronide [extracellular space] -> Diclofenac Acyl Glucuronide [cytosol]
   Genes: 1276649.3.2404_58.peg

160. beta-glucuronidase reaction product export Diclofenac
   Diclofenac [cytosol] -> Diclofenac [extracellular space]

161. transport of D-Glucuronate Di-N-Desethylamiodarone Glucuronide Conjugate (DDEA_Glc)
   Di-N-Desethylamiodarone Glucuronide Conjugate (DDEA_Glc) [extracellular space] -> Di-N-Desethylamiodarone Glucuronide Conjugate (DDEA_Glc) [cytosol]
   Genes: 1276649.3.2404_58.peg

162. beta-glucuronidase reaction product export Di-N-Desethylamiodarone (DDEA)
   Di-N-Desethylamiodarone (DDEA) [cytosol] -> Di-N-Desethylamiodarone (DDEA) [extracellular space]

163. transport of D-Glucuronate Desmethylastemozole Glucuronide
   Desmethylastemozole Glucuronide [extracellular space] -> Desmethylastemozole Glucuronide [cytosol]
   Genes: 1276649.3.2404_58.peg

164. beta-glucuronidase reaction product export Desmethylastemizole
   Desmethylastemizole [cytosol] -> Desmethylastemizole [extracellular space]

165. Gemcitabine (2,2-difluorodeoxycytidine) Purine nucleoside ABC transporter
   ATP [cytosol] + Gemcitabine [extracellular space] + Water [cytosol] -> ADP [cytosol] + Gemcitabine [cytosol] + proton [cytosol] + hydrogenphosphate [cytosol]

166. 2,2-Difluorodeoxyuridine export
   2,2-Difluorodeoxyuridine [cytosol] -> 2,2-Difluorodeoxyuridine [extracellular space]

167. transport of D-Glucuronate Digoxin 16-Glucuronide
   Digoxin 16-Glucuronide [extracellular space] -> Digoxin 16-Glucuronide [cytosol]
   Genes: 1276649.3.2404_58.peg

168. beta-glucuronidase reaction product export Digoxin
   Digoxin [cytosol] -> Digoxin [extracellular space]

169. transport of D-Glucuronate Deleobuvir Glucuronide
   Deleobuvir Glucuronide [extracellular space] -> Deleobuvir Glucuronide [cytosol]
   Genes: 1276649.3.2404_58.peg

170. beta-glucuronidase reaction product export Deleobuvir
   Deleobuvir [cytosol] -> Deleobuvir [extracellular space]

171. beta-glucuronidase reaction product export 5-O-Desmethyl Donepezil
   5-O-Desmethyl Donepezil [cytosol] -> 5-O-Desmethyl Donepezil [extracellular space]

172. beta-glucuronidase reaction product export 6-O-Desmethyldonepezil
   6-O-Desmethyldonepezil [cytosol] -> 6-O-Desmethyldonepezil [extracellular space]

173. transport of D-Glucuronate Donepezil Metabolite M11
   Donepezil Metabolite M11 [extracellular space] -> Donepezil Metabolite M11 [cytosol]
   Genes: 1276649.3.2404_58.peg

174. transport of D-Glucuronate Donepezil Metabolite M12
   Donepezil Metabolite M12 [extracellular space] -> Donepezil Metabolite M12 [cytosol]
   Genes: 1276649.3.2404_58.peg

175. transport of D-Glucuronate Donepezil Metabolite M13
   Donepezil Metabolite M13 [extracellular space] -> Donepezil Metabolite M13 [cytosol]
   Genes: 1276649.3.2404_58.peg

176. transport of D-Glucuronate Donepezil Metabolite M14
   Donepezil Metabolite M14 [extracellular space] -> Donepezil Metabolite M14 [cytosol]
   Genes: 1276649.3.2404_58.peg

177. beta-glucuronidase reaction product export Donepezil Metabolite M9
   Donepezil Metabolite M9 [cytosol] -> Donepezil Metabolite M9 [extracellular space]

178. transport of D-Glucuronate Etravarine Dihydroxylated Glucuronide
   Etravarine Dihydroxylated Glucuronide [extracellular space] -> Etravarine Dihydroxylated Glucuronide [cytosol]
   Genes: 1276649.3.2404_58.peg

179. beta-glucuronidase reaction product export Etravarine Dihydroxylated (M4  M5  M6)
   Etravarine Dihydroxylated (M4, M5, M6) [cytosol] -> Etravarine Dihydroxylated (M4, M5, M6) [extracellular space]

180. transport of D-Glucuronate Dihydroxyvoriconazole Glucuronide
   Dihydroxyvoriconazole Glucuronide [extracellular space] -> Dihydroxyvoriconazole Glucuronide [cytosol]
   Genes: 1276649.3.2404_58.peg

181. beta-glucuronidase reaction product export Dihydroxyvoriconazole
   Dihydroxyvoriconazole [cytosol] -> Dihydroxyvoriconazole [extracellular space]

182. Deoxyribose transport via ABC system
   ATP [cytosol] + 2-deoxy-D-ribose [extracellular space] + Water [cytosol] -> ADP [cytosol] + 2-deoxy-D-ribose [cytosol] + proton [cytosol] + hydrogenphosphate [cytosol]
   Genes: TIA1EST31_RS10745 and TIA1EST31_RS10735 and TIA1EST31_RS10740 and TIA1EST31_RS10725

183. d_Serine transport via proton symport
   proton [extracellular space] + D-serine [extracellular space] <-> proton [cytosol] + D-serine [cytosol]
   Genes: TIA1EST31_RS00295 or TIA1EST31_RS00365 or TIA1EST31_RS03210 or TIA1EST31_RS00290

184. transport of D-Glucuronate Dextrorphan O-Glucuronide
   Dextrorphan O-Glucuronide [extracellular space] -> Dextrorphan O-Glucuronide [cytosol]
   Genes: 1276649.3.2404_58.peg

185. beta-glucuronidase reaction product export Dextrorphan
   Dextrorphan [cytosol] -> Dextrorphan [extracellular space]

186. D-Lactate Transport via Proton Symport
   proton [extracellular space] + D-lactate [extracellular space] <-> proton [cytosol] + D-lactate [cytosol]

187. transport of D-Glucuronate Efavirenz Glucuronide
   Efavirenz Glucuronide [extracellular space] -> Efavirenz Glucuronide [cytosol]
   Genes: 1276649.3.2404_58.peg

188. beta-glucuronidase reaction product export Efavirenz
   Efavirenz [cytosol] -> Efavirenz [extracellular space]

189. transport of D-Glucuronate Eltrombopag Glucuronide (M2)
   Eltrombopag Glucuronide (M2) [extracellular space] -> Eltrombopag Glucuronide (M2) [cytosol]
   Genes: 1276649.3.2404_58.peg

190. transport of D-Glucuronate Eltrombopag M3 (Glucuronide Conjugate)
   Eltrombopag M3 (Glucuronide Conjugate) [extracellular space] -> Eltrombopag M3 (Glucuronide Conjugate) [cytosol]
   Genes: 1276649.3.2404_58.peg

191. transport of D-Glucuronate Eltrombopag M4 (Glucuronide Conjugate)
   Eltrombopag M4 (Glucuronide Conjugate) [extracellular space] -> Eltrombopag M4 (Glucuronide Conjugate) [cytosol]
   Genes: 1276649.3.2404_58.peg

192. beta-glucuronidase reaction product export Eltrombopag
   Eltrombopag [cytosol] -> Eltrombopag [extracellular space]

193. beta-glucuronidase reaction product export estradiol
   Estradiol c [cytosol] -> Estradiol c [extracellular space]

194. Transport of estradiol-17-glucuronide
   17beta-estradiol 3-glucosiduronic acid [extracellular space] -> 17beta-estradiol 3-glucosiduronic acid [cytosol]
   Genes: 1276649.3.2404_58.peg

195. beta-glucuronidase reaction product export estriol
   Estriol c [cytosol] -> Estriol c [extracellular space]

196. beta-glucuronidase reaction product export estrone
   Estrone cytosol [cytosol] -> Estrone cytosol [extracellular space]

197. Transport of Estrone-3-glucuronide
   estrone 3-glucosiduronic acid [extracellular space] -> estrone 3-glucosiduronic acid [cytosol]
   Genes: 1276649.3.2404_58.peg

198. transport of D-Glucuronate Ezetimibe Glucuronide
   Ezetimibe Glucuronide [extracellular space] -> Ezetimibe Glucuronide [cytosol]
   Genes: 1276649.3.2404_58.peg

199. beta-glucuronidase reaction product export Ezetimibe
   Ezetimibe [cytosol] -> Ezetimibe [extracellular space]

200. iron (II) transport via ABC system
   ATP [cytosol] + Fe2+ [extracellular space] + Water [cytosol] -> ADP [cytosol] + Fe2+ [cytosol] + proton [cytosol] + hydrogenphosphate [cytosol]
   Genes: TIA1EST31_RS03060

201. iron (III) transport via ABC system, EC 3.6.3.30
   ATP [cytosol] + Fe3+ [extracellular space] + Water [cytosol] -> ADP [cytosol] + Fe3+ [cytosol] + proton [cytosol] + hydrogenphosphate [cytosol]

202. iron (III) dicitrate transport via ABC system
   ATP [cytosol] + 2 Citrate [extracellular space] + Fe3+ [extracellular space] + Water [cytosol] -> ADP [cytosol] + 2 Citrate [cytosol] + Fe3+ [cytosol] + proton [cytosol] + hydrogenphosphate [cytosol]
   Genes: TIA1EST31_RS02580 or TIA1EST31_RS07710

203. formate transport via diffusion
   Formate [extracellular space] <-> Formate [cytosol]

204. D-fructose transport via PEP:Pyr PTS
   D-Fructose [extracellular space] + Phosphoenolpyruvate [cytosol] -> D-Fructose 1-phosphate [cytosol] + Pyruvate [cytosol]
   Genes: unknown gene and (TIA1EST31_RS00530 or TIA1EST31_RS10125) and TIA1EST31_RS10125 and TIA1EST31_RS10125 and TIA1EST31_RS09175

205. transport of D-Glucuronate fluvstatin-glucuronide
   fluvstatin-glucuronide [extracellular space] -> fluvstatin-glucuronide [cytosol]
   Genes: 1276649.3.2404_58.peg

206. transport of D-Glucuronate des-isopropyl-dihydro-fluvastatin-tetranor-glucuronide
   des-isopropyl-dihydro-fluvastatin-tetranor-glucuronide [extracellular space] -> des-isopropyl-dihydro-fluvastatin-tetranor-glucuronide [cytosol]
   Genes: 1276649.3.2404_58.peg

207. beta-glucuronidase reaction product export des-isopropyl-dihydro-fluvastatin-tetranor
   des-isopropyl-dihydro-fluvastatin-tetranor [cytosol] -> des-isopropyl-dihydro-fluvastatin-tetranor [extracellular space]

208. beta-glucuronidase reaction product export fluvastatin
   fluvastatin [cytosol] -> fluvastatin [extracellular space]

209. Galactitol transport via PEP:Pyr PTS
   galactitol [extracellular space] + Phosphoenolpyruvate [cytosol] -> Galactitol 1-phosphate [cytosol] + Pyruvate [cytosol]
   Genes: TIA1EST31_RS09175 and TIA1EST31_RS10705 and (TIA1EST31_RS09155 or TIA1EST31_RS09110) and unknown gene and (TIA1EST31_RS09115 or TIA1EST31_RS10710)

210. D-galactose transport via ABC system, EC 3.6.3.17
   ATP [cytosol] + D-Galactose [extracellular space] + Water [cytosol] -> ADP [cytosol] + D-Galactose [cytosol] + proton [cytosol] + hydrogenphosphate [cytosol]

211. Galactose Transport (Uniport)
   D-Galactose [extracellular space] <-> D-Galactose [cytosol]

212. D-Galactose Transport via Proton Symport
   D-Galactose [extracellular space] + 2 proton [extracellular space] -> D-Galactose [cytosol] + 2 proton [cytosol]
   Genes: TIA1EST31_RS05140

213. D-glucosamine transport via PEP:Pyr PTS
   D-Glucosamine [extracellular space] + Phosphoenolpyruvate [cytosol] -> D-Glucosamine 6-phosphate [cytosol] + Pyruvate [cytosol]
   Genes: TIA1EST31_RS09175 and unknown gene

214. Glycoaldehydye reversible transport
   glycolaldehyde [extracellular space] <-> glycolaldehyde [cytosol]

215. transport of D-Glucuronate glucuronide-conjugate of 3-methoxy-acetaminophen
   glucuronide-conjugate of 3-methoxy-acetaminophen [extracellular space] -> glucuronide-conjugate of 3-methoxy-acetaminophen [cytosol]
   Genes: 1276649.3.2404_58.peg

216. glucuronate transport in via proton symport
   D-glucuronate [extracellular space] + proton [extracellular space] <-> D-glucuronate [cytosol] + proton [cytosol]

217. D-glucose transport via PEP:Pyr PTS
   D-glucose [extracellular space] + Phosphoenolpyruvate [cytosol] -> D-Glucose 6-phosphate [cytosol] + Pyruvate [cytosol]
   Genes: (unknown gene and TIA1EST31_RS09440 and unknown gene) or (TIA1EST31_RS09175 and unknown gene and TIA1EST31_RS09440 and unknown genes

218. D-glucose transport in via proton symport
   D-glucose [extracellular space] + proton [extracellular space] -> D-glucose [cytosol] + proton [cytosol]
   Genes: TIA1EST31_RS05140

219. transport of D-Glucuronate Galantamine Glucuronide
   Galantamine Glucuronide [extracellular space] -> Galantamine Glucuronide [cytosol]
   Genes: 1276649.3.2404_58.peg

220. beta-glucuronidase reaction product export Galantamine
   Galantamine [cytosol] -> Galantamine [extracellular space]

221. Glycyl-L-asparagine transport via ABC system
   ATP [cytosol] + Glycyl-L-asparagine [extracellular space] + Water [cytosol] -> ADP [cytosol] + Glycyl-L-asparagine [cytosol] + proton [cytosol] + hydrogenphosphate [cytosol]
   Genes: (TIA1EST31_RS00920 or TIA1EST31_RS04845) or TIA1EST31_RS03920 or TIA1EST31_RS00935

222. Glycyl-L-aspartate transport via ABC system
   ATP [cytosol] + Glycyl-L-aspartate [extracellular space] + Water [cytosol] -> ADP [cytosol] + Glycyl-L-aspartate [cytosol] + proton [cytosol] + hydrogenphosphate [cytosol]
   Genes: (TIA1EST31_RS00920 or TIA1EST31_RS04845) or TIA1EST31_RS03920 or TIA1EST31_RS00935

223. Glycine betaine transport via ABC system
   ATP [cytosol] + glycine betaine [extracellular space] + Water [cytosol] -> ADP [cytosol] + glycine betaine [cytosol] + proton [cytosol] + hydrogenphosphate [cytosol]
   Genes: (TIA1EST31_RS08945 or TIA1EST31_RS03840) or TIA1EST31_RS08960 or TIA1EST31_RS08955

224. sn-Glycerol 3-phosphate transport via ABC system, EC 3.6.3.20
   ATP [cytosol] + Glycerol 3-phosphate [extracellular space] + Water [cytosol] -> ADP [cytosol] + Glycerol 3-phosphate [cytosol] + proton [cytosol] + hydrogenphosphate [cytosol]
   Genes: TIA1EST31_RS09000

225. Gly-Cys ABC transporter
   ATP [cytosol] + Gly-Cys [extracellular space] + Water [cytosol] -> ADP [cytosol] + Gly-Cys [cytosol] + proton [cytosol] + hydrogenphosphate [cytosol]
   Genes: (TIA1EST31_RS00920 or TIA1EST31_RS04845) or TIA1EST31_RS03920 or TIA1EST31_RS00935

226. Glycerol Transport via Channel
   Glycerol [cytosol] <-> Glycerol [extracellular space]
   Genes: TIA1EST31_RS00225

227. Glycyl-L-glutamine transport via ABC system
   ATP [cytosol] + Glycyl-L-glutamine [extracellular space] + Water [cytosol] -> ADP [cytosol] + Glycyl-L-glutamine [cytosol] + proton [cytosol] + hydrogenphosphate [cytosol]
   Genes: (TIA1EST31_RS00920 or TIA1EST31_RS04845) or TIA1EST31_RS03920 or TIA1EST31_RS00935

228. Glycyl-L-glutamate transport via ABC system
   ATP [cytosol] + Glycyl-L-glutamate [extracellular space] + Water [cytosol] -> ADP [cytosol] + Glycyl-L-glutamate [cytosol] + proton [cytosol] + hydrogenphosphate [cytosol]
   Genes: (TIA1EST31_RS00920 or TIA1EST31_RS04845) or TIA1EST31_RS03920 or TIA1EST31_RS00935

229. Transport of Glycylleucine by the Apical Pept1 Amino Acid Transporters
   Glycylleucine [extracellular space] + proton [extracellular space] -> Glycylleucine [cytosol] + proton [cytosol]
   Genes: (TIA1EST31_RS04845 or TIA1EST31_RS00920) or TIA1EST31_RS03920 or TIA1EST31_RS00935

230. Glycyl-L-methionine transport via ABC system
   ATP [cytosol] + Glycyl-L-methionine [extracellular space] + Water [cytosol] -> ADP [cytosol] + Glycyl-L-methionine [cytosol] + proton [cytosol] + hydrogenphosphate [cytosol]
   Genes: (TIA1EST31_RS00920 or TIA1EST31_RS04845) or TIA1EST31_RS03920 or TIA1EST31_RS00935

231. Glycyl-L-phenylalanine transport via ABC system
   ATP [cytosol] + Glycylphenylalanine [extracellular space] + Water [cytosol] -> ADP [cytosol] + Glycylphenylalanine [cytosol] + proton [cytosol] + hydrogenphosphate [cytosol]
   Genes: (TIA1EST31_RS00920 or TIA1EST31_RS04845) or TIA1EST31_RS03920 or TIA1EST31_RS00935

232. Glycyl-L-proline transport via ABC system
   ATP [cytosol] + Glycylproline [extracellular space] + Water [cytosol] -> ADP [cytosol] + Glycylproline [cytosol] + proton [cytosol] + hydrogenphosphate [cytosol]
   Genes: (TIA1EST31_RS00920 or TIA1EST31_RS04845) or TIA1EST31_RS03920 or TIA1EST31_RS00935

233. Glycyl-L-tyrosine transport via ABC system
   ATP [cytosol] + Glycyl-L-tyrosine [extracellular space] + Water [cytosol] -> ADP [cytosol] + Glycyl-L-tyrosine [cytosol] + proton [cytosol] + hydrogenphosphate [cytosol]
   Genes: (TIA1EST31_RS00920 or TIA1EST31_RS04845) or TIA1EST31_RS03920 or TIA1EST31_RS00935

234. Glycine Reversible Transport via Proton Symport
   Glycine [extracellular space] + proton [extracellular space] <-> Glycine [cytosol] + proton [cytosol]
   Genes: 1276649.3.1696_7.peg or 1276649.3.2339_7.peg or 1276649.3.2358_7.peg or 1276649.3.2359_7.peg

235. transport of D-Glucuronate Gemfibrozil 1-O-Beta-Glucuronide
   Gemfibrozil 1-O-Beta-Glucuronide [extracellular space] -> Gemfibrozil 1-O-Beta-Glucuronide [cytosol]
   Genes: 1276649.3.2404_58.peg

236. transport of D-Glucuronate M3 Glucuronide
   M3 Glucuronide [extracellular space] -> M3 Glucuronide [cytosol]
   Genes: 1276649.3.2404_58.peg

237. beta-glucuronidase reaction product export Gemfibrozil M3 (Benzoic Acid Metabolite)
   Gemfibrozil M3 (Benzoic Acid Metabolite) [cytosol] -> Gemfibrozil M3 (Benzoic Acid Metabolite) [extracellular space]

238. transport of D-Glucuronate M2 Glucuronide
   M2 Glucuronide [extracellular space] -> M2 Glucuronide [cytosol]
   Genes: 1276649.3.2404_58.peg

239. beta-glucuronidase reaction product export Gemfibrozil M2 (Benzyl Alcohol Metabolite)
   Gemfibrozil M2 (Benzyl Alcohol Metabolite) [cytosol] -> Gemfibrozil M2 (Benzyl Alcohol Metabolite) [extracellular space]

240. transport of D-Glucuronate M1 Glucuronide
   M1 Glucuronide [extracellular space] -> M1 Glucuronide [cytosol]
   Genes: 1276649.3.2404_58.peg

241. beta-glucuronidase reaction product export Gemfibrozil M1 (4-Ring Hydroxylated Metabolite)
   Gemfibrozil M1 (4-Ring Hydroxylated Metabolite) [cytosol] -> Gemfibrozil M1 (4-Ring Hydroxylated Metabolite) [extracellular space]

242. beta-glucuronidase reaction product export Gemfibrozil
   Gemfibrozil [cytosol] -> Gemfibrozil [extracellular space]

243. transport of D-Glucuronate glucuronide-thiomethyl-acetaminophen conjugate
   glucuronide-thiomethyl-acetaminophen conjugate [extracellular space] -> glucuronide-thiomethyl-acetaminophen conjugate [cytosol]
   Genes: 1276649.3.2404_58.peg

244. H2O Transport via Diffusion
   Water [extracellular space] <-> Water [cytosol]

245. Heme transport via ABC system, EC 3.6.3.41
   ATP [cytosol] + Water [cytosol] + Protoheme [extracellular space] -> ADP [cytosol] + proton [cytosol] + Protoheme [cytosol] + hydrogenphosphate [cytosol]

246. Mercury (Hg+2) ABC transporter
   ATP [cytosol] + Water [cytosol] + Hg2+ [cytosol] -> ADP [cytosol] + proton [cytosol] + Hg2+ [extracellular space] + hydrogenphosphate [cytosol]
   Genes: TIA1EST31_RS00485 or TIA1EST31_RS07545

247. transport of D-Glucuronate Hesperetin 3 7-Diglucuronide
   Hesperetin 3,7-Diglucuronide [extracellular space] -> Hesperetin 3,7-Diglucuronide [cytosol]
   Genes: 1276649.3.2404_58.peg

248. transport of D-Glucuronate Hesperetin 3-O-Glucuronide 7-Sulfate
   Hesperetin 3-O-Glucuronide 7-Sulfate [extracellular space] -> Hesperetin 3-O-Glucuronide 7-Sulfate [cytosol]
   Genes: 1276649.3.2404_58.peg

249. beta-glucuronidase reaction product export Hesperetin 3-O-Sulfate
   Hesperetin 3-O-Sulfate [cytosol] -> Hesperetin 3-O-Sulfate [extracellular space]

250. transport of D-Glucuronate Hesperetin 7-O-Glucuronide 3-Sulfate
   Hesperetin 7-O-Glucuronide 3-Sulfate [extracellular space] -> Hesperetin 7-O-Glucuronide 3-Sulfate [cytosol]
   Genes: 1276649.3.2404_58.peg

251. beta-glucuronidase reaction product export Hesperetin 7-O-Sulfate
   Hesperetin 7-O-Sulfate [cytosol] -> Hesperetin 7-O-Sulfate [extracellular space]

252. beta-glucuronidase reaction product export Hesperetin
   Hesperetin [cytosol] -> Hesperetin [extracellular space]

253. Hypoxanthine Transport
   Hypoxanthine [extracellular space] <-> Hypoxanthine [cytosol]
   Genes: TIA1EST31_RS08595

254. transport of D-Glucuronate ibuprofen acyl glucuronide
   ibuprofen acyl glucuronide [extracellular space] -> ibuprofen acyl glucuronide [cytosol]
   Genes: 1276649.3.2404_58.peg

255. beta-glucuronidase reaction product export ibuprofen-S
   ibuprofen-S [cytosol] -> ibuprofen-S [extracellular space]

256. L-isoleucine reversible transport via proton symport
   proton [extracellular space] + L-isoleucine [extracellular space] <-> proton [cytosol] + L-isoleucine [cytosol]
   Genes: TIA1EST31_RS01485

257. transport of D-Glucuronate Indomethacin Glucuronide
   Indomethacin Glucuronide [extracellular space] -> Indomethacin Glucuronide [cytosol]
   Genes: 1276649.3.2404_58.peg

258. beta-glucuronidase reaction product export Indomethacin
   Indomethacin [cytosol] -> Indomethacin [extracellular space]

259. Indole transport via proton symport, reversible
   proton [extracellular space] + Indole [extracellular space] <-> proton [cytosol] + Indole [cytosol]

260. transport of D-Glucuronate Indanyl Glucuronide M1
   Indanyl Glucuronide M1 [extracellular space] -> Indanyl Glucuronide M1 [cytosol]
   Genes: 1276649.3.2404_58.peg

261. beta-glucuronidase reaction product export Indinavir
   Indinavir [cytosol] -> Indinavir [extracellular space]

262. transport of D-Glucuronate Isosorbide 5-Mononitrate 2-Beta-D-Glucuronide
   Isosorbide 5-Mononitrate 2-Beta-D-Glucuronide [extracellular space] -> Isosorbide 5-Mononitrate 2-Beta-D-Glucuronide [cytosol]
   Genes: 1276649.3.2404_58.peg

263. beta-glucuronidase reaction product export Isosorbide 5-Mononitrate
   Isosorbide 5-Mononitrate [cytosol] -> Isosorbide 5-Mononitrate [extracellular space]

264. transport of D-Glucuronate Ketoprofen Glucuronide
   Ketoprofen Glucuronide [extracellular space] -> Ketoprofen Glucuronide [cytosol]
   Genes: 1276649.3.2404_58.peg

265. beta-glucuronidase reaction product export Ketoprofen (2-(3-Benzoylphenyl)Propionic Acid)
   Ketoprofen (2-(3-Benzoylphenyl)Propionic Acid) [cytosol] -> Ketoprofen (2-(3-Benzoylphenyl)Propionic Acid) [extracellular space]

266. Lactulose transport via proton symport
   proton [extracellular space] + Lactulose [extracellular space] <-> proton [cytosol] + Lactulose [cytosol]

267. L-leucine reversible transport via proton symport
   proton [extracellular space] + L-leucine [extracellular space] <-> proton [cytosol] + L-leucine [cytosol]
   Genes: TIA1EST31_RS01485

268. beta-glucuronidase reaction product export Losartan-E3174/ losartan-M6
   Losartan-E3174/ losartan-M6 [cytosol] -> Losartan-E3174/ losartan-M6 [extracellular space]

269. transport of D-Glucuronate Losartan-N1-glucuronide
   Losartan-N1-glucuronide [extracellular space] -> Losartan-N1-glucuronide [cytosol]
   Genes: 1276649.3.2404_58.peg

270. transport of D-Glucuronate Losartan-M4 (glucuronide derivative)
   Losartan-M4 (glucuronide derivative) [extracellular space] -> Losartan-M4 (glucuronide derivative) [cytosol]
   Genes: 1276649.3.2404_58.peg

271. transport of D-Glucuronate Losartan-N2-glucuronide / Losartan-M7
   Losartan-N2-glucuronide / Losartan-M7 [extracellular space] -> Losartan-N2-glucuronide / Losartan-M7 [cytosol]
   Genes: 1276649.3.2404_58.peg

272. beta-glucuronidase reaction product export Losartan
   Losartan [cytosol] -> Losartan [extracellular space]

273. L-Lactate Reversible Transport via Proton Symport
   proton [extracellular space] + L-lactate [extracellular space] <-> proton [cytosol] + L-lactate [cytosol]
   Genes: TIA1EST31_RS10020

274. maltohexaose transport via ABC system
   ATP [cytosol] + Water [cytosol] + Maltohexaose [extracellular space] -> ADP [cytosol] + proton [cytosol] + Maltohexaose [cytosol] + hydrogenphosphate [cytosol]
   Genes: (TIA1EST31_RS03495 or TIA1EST31_RS0111360) or (TIA1EST31_RS0111300 or TIA1EST31_RS03150 or TIA1EST31_RS08975 or TIA1EST31_RS0111305) or (TIA1EST31_RS03500 or TIA1EST31_RS03155)

275. Maltotriose transport via ABC system, EC 3.6.3
   ATP [cytosol] + Water [cytosol] + maltotriose [extracellular space] -> ADP [cytosol] + proton [cytosol] + maltotriose [cytosol] + hydrogenphosphate [cytosol]
   Genes: unknown gene and (TIA1EST31_RS0111305 or TIA1EST31_RS03150 or TIA1EST31_RS08975 or TIA1EST31_RS0111300) and (TIA1EST31_RS0111360 or TIA1EST31_RS03495) and (TIA1EST31_RS03500 or TIA1EST31_RS03155)

276. maltose transport via ABC system, EC 3.6.3.19
   ATP [cytosol] + Water [cytosol] + Maltose [extracellular space] -> ADP [cytosol] + proton [cytosol] + Maltose [cytosol] + hydrogenphosphate [cytosol]
   Genes: (TIA1EST31_RS03155 or TIA1EST31_RS03500) and (TIA1EST31_RS0111360 or TIA1EST31_RS03495) and (TIA1EST31_RS0111305 or TIA1EST31_RS03150 or TIA1EST31_RS08975 or TIA1EST31_RS0111300)

277. maltose transport via PEP:Pyr PTS
   Maltose [extracellular space] + Phosphoenolpyruvate [cytosol] -> Maltose 6-phosphate [cytosol] + Pyruvate [cytosol]
   Genes: unknown gene and TIA1EST31_RS09175 and unknown genes

278. mannose transport via ABC transporter
   ATP [cytosol] + Water [cytosol] + D-Mannose [extracellular space] -> ADP [cytosol] + proton [cytosol] + D-Mannose [cytosol] + hydrogenphosphate [cytosol]

279. D-mannose transport via PEP:Pyr PTS
   D-Mannose [extracellular space] + Phosphoenolpyruvate [cytosol] -> D-Mannose 6-phosphate [cytosol] + Pyruvate [cytosol]
   Genes: TIA1EST31_RS00525 and unknown gene and TIA1EST31_RS09175 and TIA1EST31_RS00525 and TIA1EST31_RS00525

280. transport of D-Glucuronate Midazolam-glucuronide
   Midazolam-Glucuronide [extracellular space] -> Midazolam-Glucuronide [cytosol]
   Genes: 1276649.3.2404_58.peg

281. transport of D-Glucuronate Midazolam Glucuronide
   Midazolam Glucuronide [extracellular space] -> Midazolam Glucuronide [cytosol]
   Genes: 1276649.3.2404_58.peg

282. beta-glucuronidase reaction product export Midazolam
   Midazolam [cytosol] -> Midazolam [extracellular space]

283. L-methionyl-L-alanine transport via ABC system
   ATP [cytosol] + Water [cytosol] + L-methionyl-L-alanine [extracellular space] -> ADP [cytosol] + proton [cytosol] + L-methionyl-L-alanine [cytosol] + hydrogenphosphate [cytosol]
   Genes: (TIA1EST31_RS04845 or TIA1EST31_RS00920) or TIA1EST31_RS03920 or TIA1EST31_RS00935

284. D-methionine transport via ABC system
   ATP [cytosol] + Water [cytosol] + D-Methionine [extracellular space] -> ADP [cytosol] + proton [cytosol] + D-Methionine [cytosol] + hydrogenphosphate [cytosol]
   Genes: unknown gene and TIA1EST31_RS02670 and (TIA1EST31_RS02680 or WP_002515988.1)

285. L-methionine S-oxide transport via ABC system
   ATP [cytosol] + Water [cytosol] + L-Methionine Sulfoxide [extracellular space] -> ADP [cytosol] + proton [cytosol] + L-Methionine Sulfoxide [cytosol] + hydrogenphosphate [cytosol]
   Genes: TIA1EST31_RS02670 and unknown gene and (TIA1EST31_RS02680 or WP_002515988.1)

286. L-methionine R-oxide transport via ABC system
   ATP [cytosol] + Water [cytosol] + L-methionine-R-sulfoxide [extracellular space] -> ADP [cytosol] + proton [cytosol] + L-methionine-R-sulfoxide [cytosol] + hydrogenphosphate [cytosol]
   Genes: (TIA1EST31_RS02680 or WP_002515988.1) and unknown gene and TIA1EST31_RS02670

287. L-methionine transport via ABC system
   ATP [cytosol] + Water [cytosol] + L-methionine [extracellular space] -> ADP [cytosol] + proton [cytosol] + L-methionine [cytosol] + hydrogenphosphate [cytosol]
   Genes: 1276649.3.1819_25.peg or 1276649.3.1820_23.peg or 1276649.3.1821_24.peg

288. transport of D-Glucuronate Misonidazole Glucuronide
   Misonidazole Glucuronide [extracellular space] -> Misonidazole Glucuronide [cytosol]
   Genes: 1276649.3.2404_58.peg

289. beta-glucuronidase reaction product export Misonidazole
   Misonidazole [cytosol] -> Misonidazole [extracellular space]

290. Menaquinone Secretion/ Uptake (Menaquinone 8)
   Menaquinone 8 [cytosol] <-> Menaquinone 8 [extracellular space]

291. mannitol transport via PEP:Pyr PTS
   D-Mannitol [extracellular space] + Phosphoenolpyruvate [cytosol] -> D-Mannitol 1-phosphate [cytosol] + Pyruvate [cytosol]
   Genes: (TIA1EST31_RS06565 or TIA1EST31_RS06560) and unknown gene and (TIA1EST31_RS06565 or TIA1EST31_RS06560) and TIA1EST31_RS09175 and unknown gene

292. manganese transport in via proton symport
   proton [extracellular space] + Mn2+ [extracellular space] -> proton [cytosol] + Mn2+ [cytosol]
   Genes: TIA1EST31_RS01465

293. transport of D-Glucuronate Morphine 3-Glucuronide
   Morphine 3-Glucuronide [extracellular space] -> Morphine 3-Glucuronide [cytosol]
   Genes: 1276649.3.2404_58.peg

294. transport of D-Glucuronate Morphine 6-Glucuronide
   Morphine 6-Glucuronide [extracellular space] -> Morphine 6-Glucuronide [cytosol]
   Genes: 1276649.3.2404_58.peg

295. beta-glucuronidase reaction product export Morphine
   Morphine [cytosol] -> Morphine [extracellular space]

296. transport of D-Glucuronate Metronidazole Beta-D-Glucuronide
   Metronidazole Beta-D-Glucuronide [extracellular space] -> Metronidazole Beta-D-Glucuronide [cytosol]
   Genes: 1276649.3.2404_58.peg

297. beta-glucuronidase reaction product export Metronidazole
   Metronidazole [cytosol] -> Metronidazole [extracellular space]

298. Nicotinic acid transport by proton symport reversible
   proton [cytosol] + Nicotinate [cytosol] <-> proton [extracellular space] + Nicotinate [extracellular space]

299. Sodium Proton Antiporter (H:Na Is 1:1)
   proton [extracellular space] + Sodium [cytosol] <-> proton [cytosol] + Sodium [extracellular space]
   Genes: TIA1EST31_RS09720

Subsystem: Transport, extracellular